1951596.0 (lanl/friendlyNets): Transport
Organism: Clostridiales bacterium UBA643
75 reactions and 47 genes.
The model file names no subsystems; reactions are grouped by the subsystem or pathway that their identifiers have in BiGG, VMH, KEGG or MetaCyc, so a group may be only a fragment of its pathway.

reaction | equation | compartment | EC | gene rule | PMID
rxn05561_c0: Transport of dicarboxylates, extracellular | H+ [extracellular space] + Fumarate [extracellular space] ⇌ Fumarate [cytosol] + H+ [cytosol] | several | 2.A.56.-.- | NLM08889.1 or NLM09091.1 | -
rxn05654_c0: Transport of succinate, extracellular | Succinate [extracellular space] + H+ [extracellular space] ⇌ Succinate [cytosol] + H+ [cytosol] | several | 2.A.56.-.- | NLM08889.1 or NLM09091.1 | -
rxn05614_c0: L-methionine R-oxide transport via ABC system | L-methionine R-oxide [extracellular space] + H2O [cytosol] + ATP [cytosol] → L-methionine R-oxide [cytosol] + ADP [cytosol] + Phosphate [cytosol] + H+ [cytosol] | several | - | NLM08182.1 and NLM08181.1 | -
rxn10344_c0: Lead (Pb+2) ABC transporter | Pb [cytosol] + H2O [cytosol] + ATP [cytosol] → Pb [extracellular space] + ADP [cytosol] + Phosphate [cytosol] + H+ [cytosol] | several | - | NLM08311.1 or NLM08003.1 | -
rxn05221_c0: Na+/Proline-L symporter | L-Proline [extracellular space] + Na+ [extracellular space] ⇌ L-Proline [cytosol] + Na+ [cytosol] | several | - | NLM07842.1 or NLM07617.1 | -
rxn05516_c0: Cadmium-translocating P-type ATPase | Cd2+ [cytosol] + H2O [cytosol] + ATP [cytosol] → Cd2+ [extracellular space] + ADP [cytosol] + Phosphate [cytosol] + H+ [cytosol] | several | 3.6.3.3, 3.6.3.46, 3.A.3.-.- | NLM08311.1 or NLM08003.1 | -
rxn05158_c0: ATP phosphohydrolase (glycerol-3-phosphate-importing) | Glycerol-3-phosphate [extracellular space] + H2O [cytosol] + ATP [cytosol] → ADP [cytosol] + Phosphate [cytosol] + H+ [cytosol] + Glycerol-3-phosphate [cytosol] | several | 3.6.3.20, 7.6.2.j | NLM07679.1 | -
rxn05161_c0: nonpolar-amino-acid-transporting ATPase | L-Leucine [extracellular space] + H2O [cytosol] + ATP [cytosol] → L-Leucine [cytosol] + ADP [cytosol] + Phosphate [cytosol] + H+ [cytosol] | several | 3.6.3.22 | NLM08989.1 or NLM09017.1 or NLM08685.1 or NLM08988.1 or NLM09020.1 or NLM09018.1 or NLM09019.1 | -
rxn05526_c0: chromate transport out via proton antiport | chromate [cytosol] + H+ [extracellular space] ⇌ chromate [extracellular space] + H+ [cytosol] | several | 2.A.51.-.- | NLM08760.1 | -
rxn05585_c0: hexanesulfonate transport via ABC system | hexanesulfonate [extracellular space] + H2O [cytosol] + ATP [cytosol] → hexanesulfonate [cytosol] + ADP [cytosol] + Phosphate [cytosol] + H+ [cytosol] | several | - | NLM07444.1 | -
rxn05595_c0: potassium irreversible transport via proton symporter | K+ [extracellular space] + H+ [extracellular space] ⇌ K+ [cytosol] + H+ [cytosol] | several | 2.A.37.-.- | NLM07742.1 or NLM07741.1 | -
rxn05145_c0: phosphate-transporting ATPase | Phosphate [extracellular space] + H2O [cytosol] + ATP [cytosol] → ADP [cytosol] + 2 Phosphate [cytosol] + H+ [cytosol] | several | 3.6.3.27, 3.A.1.7.-, 7.3.2.1 | NLM07894.1 or NLM08097.1 or NLM07453.1 or NLM07386.1 or NLM07895.1 or NLM08271.1 or NLM08270.1 | -
rxn05219_c0: nonpolar-amino-acid-transporting ATPase | L-Methionine [extracellular space] + H2O [cytosol] + ATP [cytosol] → L-Methionine [cytosol] + ADP [cytosol] + Phosphate [cytosol] + H+ [cytosol] | several | 3.6.3.22 | NLM08183.1 or (NLM08182.1 and NLM08181.1) | -
rxn05552_c0: ethanesulfonate transport via ABC system | ethanesulfonate [extracellular space] + H2O [cytosol] + ATP [cytosol] → ethanesulfonate [cytosol] + ADP [cytosol] + Phosphate [cytosol] + H+ [cytosol] | several | - | NLM07444.1 | -
rxn05172_c0: ATP phosphohydrolase (taurine-importing) | Taurine [extracellular space] + H2O [cytosol] + ATP [cytosol] → Taurine [cytosol] + ADP [cytosol] + Phosphate [cytosol] + H+ [cytosol] | several | 3.6.3.36, 3.A.1.17.- | NLM07444.1 | -
rxn05183_c0: D-methionine transport via ABC system | D-Methionine [extracellular space] + H2O [cytosol] + ATP [cytosol] → D-Methionine [cytosol] + ADP [cytosol] + Phosphate [cytosol] + H+ [cytosol] | several | 7.4.2.j | NLM08182.1 and NLM08181.1 | -
rxn12848_c0: Gly-Cys ABC transporters | Gly-Cys [extracellular space] + H2O [cytosol] + ATP [cytosol] → ADP [cytosol] + Phosphate [cytosol] + H+ [cytosol] + Gly-Cys [cytosol] | several | 3.A.1.5.- | NLM08373.1 or NLM08077.1 | -
rxn05682_c0: allantoin transport in via proton symport | Allantoin [extracellular space] + H+ [extracellular space] ⇌ Allantoin [cytosol] + H+ [cytosol] | several | - | NLM07555.1 | -
rxn05527_c0: cytosine transport in via proton symport | Cytosine [extracellular space] + H+ [extracellular space] ⇌ Cytosine [cytosol] + H+ [cytosol] | several | - | NLM07555.1 | -
rxn08661_c0: glycine transport in via sodium symport (periplasm) | Glycine [extracellular space] + Na+ [extracellular space] ⇌ Glycine [cytosol] + Na+ [cytosol] | several | - | NLM08045.1 | -
rxn09657_c0: Thiamine transporter | Thiamin [extracellular space] + H+ [extracellular space] ⇌ Thiamin [cytosol] + H+ [cytosol] | several | - | NLM07555.1 | -
rxn05170_c0: Maltose-ABC transport | Maltose [extracellular space] + H2O [cytosol] + ATP [cytosol] → Maltose [cytosol] + ADP [cytosol] + Phosphate [cytosol] + H+ [cytosol] | several | 3.6.3.18, 3.6.3.19, 3.A.1.1.- | NLM07672.1 | -
rxn05484_c0: acetoacetate transport via proton symport | Acetoacetate [extracellular space] + H+ [extracellular space] ⇌ H+ [cytosol] + Acetoacetate [cytosol] | several | - | NLM08854.1 | -
rxn05683_c0: Butyrate transport via proton symport, reversible | Butyrate [extracellular space] + H+ [extracellular space] ⇌ H+ [cytosol] + Butyrate [cytosol] | several | - | NLM08854.1 | -
rxn05594_c0: Isethionate transport via ABC system | Isethionate [extracellular space] + H2O [cytosol] + ATP [cytosol] → Isethionate [cytosol] + ADP [cytosol] + Phosphate [cytosol] + H+ [cytosol] | several | - | NLM07444.1 | -
rxn05512_c0: butanesulfonate transport via ABC system | butanesulfonate [extracellular space] + H2O [cytosol] + ATP [cytosol] → butanesulfonate [cytosol] + ADP [cytosol] + Phosphate [cytosol] + H+ [cytosol] | several | - | NLM07444.1 | -
rxn05559_c0: formate transport in via proton symport | Formate [extracellular space] + H+ [extracellular space] ⇌ Formate [cytosol] + H+ [cytosol] | several | - | NLM08499.1 | -
rxn05209_c0: Proton sodium antiport | H+ [cytosol] + Na+ [extracellular space] ⇌ H+ [extracellular space] + Na+ [cytosol] | several | - | ((NLM08868.1 or NLM07358.1 or NLM08141.1 or NLM09094.1) and (NLM08963.1 or NLM08470.1)) or NLM08963.1 or NLM08470.1 | -
rxn05613_c0: L-methionine S-oxide transport via ABC system | L-Methionine S-oxide [extracellular space] + H2O [cytosol] + ATP [cytosol] → L-Methionine S-oxide [cytosol] + ADP [cytosol] + Phosphate [cytosol] + H+ [cytosol] | several | - | NLM08182.1 and NLM08181.1 | -
rxn08715_c0: Mercury (Hg+2) ABC transporter (periplasm) | Hg2+ [cytosol] + H2O [cytosol] + ATP [cytosol] → Hg2+ [extracellular space] + ADP [cytosol] + Phosphate [cytosol] + H+ [cytosol] | several | - | NLM08311.1 or NLM08003.1 | -
rxn05599_c0: cysteate transport via ABC system | L-Cysteate [extracellular space] + H2O [cytosol] + ATP [cytosol] → L-Cysteate [cytosol] + ADP [cytosol] + Phosphate [cytosol] + H+ [cytosol] | several | - | NLM07444.1 | -
rxn05620_c0: MOPS transport via ABC system | MOPS [extracellular space] + H2O [cytosol] + ATP [cytosol] → MOPS [cytosol] + ADP [cytosol] + Phosphate [cytosol] + H+ [cytosol] | several | - | NLM07444.1 | -
rxn05656_c0: sulfoacetate transport via ABC system | Sulfoacetate [extracellular space] + H2O [cytosol] + ATP [cytosol] → Sulfoacetate [cytosol] + ADP [cytosol] + Phosphate [cytosol] + H+ [cytosol] | several | - | NLM07444.1 | -
rxn05179_c0: nonpolar-amino-acid-transporting ATPase | L-Isoleucine [extracellular space] + H2O [cytosol] + ATP [cytosol] → ADP [cytosol] + Phosphate [cytosol] + H+ [cytosol] + L-Isoleucine [cytosol] | several | 3.6.3.22 | NLM09018.1 or NLM09019.1 or NLM08989.1 or NLM09017.1 or NLM08685.1 or NLM08988.1 or NLM09020.1 | -
rxn05223_c0: Biotin ABC transporter | BIOT [extracellular space] + H2O [cytosol] + ATP [cytosol] → ADP [cytosol] + Phosphate [cytosol] + H+ [cytosol] + BIOT [cytosol] | several | - | NLM08993.1 | -
rxn05621_c0: methanesulfonate transport via ABC system | methanesulfonate [extracellular space] + H2O [cytosol] + ATP [cytosol] → methanesulfonate [cytosol] + ADP [cytosol] + Phosphate [cytosol] + H+ [cytosol] | several | - | NLM07444.1 | -
rxn05197_c0: Uracil permease | Uracil [extracellular space] + H+ [extracellular space] ⇌ H+ [cytosol] + Uracil [cytosol] | several | 2.A.40.-.- | NLM07555.1 | -
rxn05177_c0: thiamine transport via ABC system | H2O [cytosol] + ATP [cytosol] + Thiamin [extracellular space] → ADP [cytosol] + Phosphate [cytosol] + H+ [cytosol] + Thiamin [cytosol] | several | 7.6.2.p | NLM07846.1 | -
rxn05319_c0: H2Ot5 | H2O [cytosol] → H2O [extracellular space] | several | - | - | -
rxn08924_c0: Mg2+-importing ATPase | Mg [extracellular space] + H2O [cytosol] + ATP [cytosol] → Mg [cytosol] + ADP [cytosol] + Phosphate [cytosol] + H+ [cytosol] | several | 3.6.3.2, 7.2.2.m | - | -
rxn05195_c0: ATP phosphohydrolase (ferric-ion-transporting) | fe3 [extracellular space] + H2O [cytosol] + ATP [cytosol] → ADP [cytosol] + Phosphate [cytosol] + H+ [cytosol] + fe3 [cytosol] | several | 3.6.3.30, 7.2.2.e | - | -
rxn05468_c0: O2 transport via diffusion | O2 [extracellular space] ⇌ O2 [cytosol] | several | - | - | -
rxn05467_c0: CO2 transporter via diffusion | CO2 [extracellular space] ⇌ CO2 [cytosol] | several | - | - | -
rxn12627_c0: Glycogen transport via proton symport | H+ [extracellular space] + Glycogen [extracellular space] → Glycogen [cytosol] + H+ [cytosol] | several | - | - | -
rxn05514_c0: calcium transport in/out via proton antiporter | Ca2+ [extracellular space] + H+ [cytosol] → Ca2+ [cytosol] + H+ [extracellular space] | several | 2.A.19.-.- | - | -
rxn08680_c0: GTP transport via diffusion (extracellular to periplasm) | GTP [extracellular space] → GTP [cytosol] | several | - | - | -
rxn09689_c0: Transport of 7,8-diaminononanoate, extracellular | 7-8-Diaminononanoate [cytosol] + H+ [cytosol] → H+ [extracellular space] + 7-8-Diaminononanoate [extracellular space] | several | - | - | -
rxn09696_c0: S-adenosylmethionine permease SAM3 | S-Adenosyl-L-methionine [extracellular space] + H+ [extracellular space] → S-Adenosyl-L-methionine [cytosol] + H+ [cytosol] | several | - | - | -
rxn05317_c0: Transport of deoxyadenosine, extracellular | H+ [extracellular space] + Deoxyadenosine [extracellular space] → H+ [cytosol] + Deoxyadenosine [cytosol] | several | - | - | -
rxn13781_c0: Dephospho-CoA transporter | 2 H+ [extracellular space] + Dephospho-CoA [extracellular space] → 2 H+ [cytosol] + Dephospho-CoA [cytosol] | several | - | - | -
rxn05645_c0: riboflavin transport in via proton symport | H+ [extracellular space] + Riboflavin [extracellular space] → H+ [cytosol] + Riboflavin [cytosol] | several | - | - | -
rxn05148_c0: Heme transport via ABC system | H2O [cytosol] + ATP [cytosol] + Heme [extracellular space] → ADP [cytosol] + Phosphate [cytosol] + Heme [cytosol] + H+ [cytosol] | several | - | - | -
rxn05315_c0: ZN2t4 | Zn2+ [extracellular space] + H+ [cytosol] + K+ [cytosol] → Zn2+ [cytosol] + H+ [extracellular space] + K+ [extracellular space] | several | - | - | -
rxn05663_c0: L-tryptophan transport in via proton symport | L-Tryptophan [extracellular space] + H+ [extracellular space] → L-Tryptophan [cytosol] + H+ [cytosol] | several | 2.A.3.1.- | - | -
rxn13360_c0: NADP transporter | NADP [extracellular space] → NADP [cytosol] | several | - | - | -
rxn05618_c0: manganese transport in via proton symport | Mn2+ [extracellular space] + H+ [extracellular space] → Mn2+ [cytosol] + H+ [cytosol] | several | 2.A.55.-.- | - | -
rxn08241_c0: cobalt (Co+2) transport via diffusion (extracellular to periplasm) | Co2+ [extracellular space] → Co2+ [cytosol] | several | - | - | -
rxn09701_c0: Transport of 8-amino-7-oxononanoate, extracellular | H+ [extracellular space] + 8-Amino-7-oxononanoate [extracellular space] → H+ [cytosol] + 8-Amino-7-oxononanoate [cytosol] | several | - | - | -
rxn05255_c0: folate transport via proton simport | H+ [extracellular space] + Folate [extracellular space] → H+ [cytosol] + Folate [cytosol] | several | - | - | -
rxn07917_c0: 1,2 diacylglycerol transport via flipping (periplasm to cytoplasm, n-C18:0) | 1,2-Diacyl-sn-glycerol dioctadecanoyl [extracellular space] → 1,2-Diacyl-sn-glycerol dioctadecanoyl [cytosol] | several | - | - | -
rxn08676_c0: Reduced glutathione via ABC system (periplasm) | H2O [cytosol] + ATP [cytosol] + GSH [extracellular space] → ADP [cytosol] + Phosphate [cytosol] + GSH [cytosol] + H+ [cytosol] | several | 7.4.2.i | - | -
rxn08233_c0: Chloride/proton antiport | H+ [cytosol] + 2 Cl- [extracellular space] → H+ [extracellular space] + 2 Cl- [cytosol] | several | - | - | -
rxn29120_c0: Transport of 4-hydroxybenzoate | H+ [extracellular space] + 4-Hydroxybenzoate [cytosol] → H+ [cytosol] + 4-Hydroxybenzoate [extracellular space] | several | - | - | -
rxn08921_c0: magnesium (Mg+2) transport in/out via proton antiport (periplasm) | 2 H+ [cytosol] + Mg [extracellular space] → 2 H+ [extracellular space] + Mg [cytosol] | several | - | - | -
rxn29260_c0: TRANS-RXNBWI-115525 | H+ [cytosol] + fe3 [extracellular space] → H+ [extracellular space] + fe3 [cytosol] | several | - | - | -
rxn11382_c0: Butyrate_exchange | Butyrate [extracellular space] → Butyrate [cytosol] | several | - | - | -
rxn10120_c0: Nitrate reductase (Ubiquinol-8) | H+ [extracellular space] + Nitrate [cytosol] + Ubiquinol-8 [cytosol] → H2O [cytosol] + Nitrite [cytosol] + Ubiquinone-8 [cytosol] | several | 1.7.99.4 | - | -
rxn10481_c0: Copper transport via ABC system | Cu2+ [extracellular space] + H2O [cytosol] + ATP [cytosol] → Cu2+ [cytosol] + ADP [cytosol] + Phosphate [cytosol] + H+ [cytosol] | several | - | NLM08311.1 or NLM08003.1 | -
rxn05528_c0: Copper-transporting ATPase | H2O [cytosol] + ATP [cytosol] + Cu2+ [cytosol] → ADP [cytosol] + Phosphate [cytosol] + Cu2+ [extracellular space] + H+ [cytosol] | several | 3.6.3.-, 3.6.3.4, 3.A.3.-.- | NLM08311.1 or NLM08003.1 | -
rxn05555_c0: iron (II) transport via ABC system | Fe2+ [extracellular space] + H2O [cytosol] + ATP [cytosol] → Fe2+ [cytosol] + ADP [cytosol] + Phosphate [cytosol] + H+ [cytosol] | several | - | NLM08420.1 | -
rxn08475_c0: iron (II) transport via diffusion (extracellular to periplasm) | Fe2+ [cytosol] ⇌ Fe2+ [extracellular space] | several | - | NLM08420.1 or NLM08320.1 or NLM07716.1 or NLM08397.1 | -
rxn05168_c0: nonpolar-amino-acid-transporting ATPase | L-Valine [extracellular space] + H2O [cytosol] + ATP [cytosol] → ADP [cytosol] + Phosphate [cytosol] + H+ [cytosol] + L-Valine [cytosol] | several | 3.6.3.22 | NLM09018.1 or NLM09019.1 or NLM08989.1 or NLM09017.1 or NLM08685.1 or NLM08988.1 or NLM09020.1 | -
rxn44043_c0: L-valine:proton antiport | H+ [extracellular space] + L-Valine [cytosol] → H+ [cytosol] + L-Valine [extracellular space] | several | - | - | -
rxn14424_c0: cytochrome-aa oxidase (2 protons translocated) | cytochrome-aa-red [cytosol] + 0.5 O2 [cytosol] + 4 H+ [cytosol] → cytochrome-aa-ox [cytosol] + H2O [cytosol] + 2 H+ [extracellular space] | several | - | - | -
rxn14423_c0: cytochrome-aa reductase (menaquinol: 2 protons) | Menaquinol 8 [cytosol] + cytochrome-aa-ox [cytosol] → 2 H+ [extracellular space] + Menaquinone 8 [cytosol] + cytochrome-aa-red [cytosol] | several | - | - | -